One subsystem of ecoli (jotech/gapseq), a genome-scale metabolic model of an organism or community that the file does not name: 13 reactions and 11 genes.

1. Acetyl-CoA carbon-dioxide ligase, EC 2.1.3.15
   Acetyl-CoA + carboxybiotin => Malonyl-CoA + BIOT  (cytosol)
   Genes: NP_414727.1 and NP_416819.1

2. Malonyl-CoA:[acyl-carrier-protein] S-malonyltransferase, EC 2.3.1.39
   Malonyl-CoA + ACP => CoA + Malonyl-acyl-carrierprotein-  (cytosol)
   Genes: NP_414579.4 or NP_415610.1 or NP_416216.5 or NP_416319.1

3. Octanoyl-[acyl-carrier protein]:malonyl-[acyl-carrier-protein] C-acyltransferase (decarboxylating), EC 2.3.1.179, 2.3.1.41
   H+ + Octanoyl-ACP + Malonyl-acyl-carrierprotein- => CO2 + 3-oxodecanoyl-acp + ACP  (cytosol)
   Genes: NP_414579.4 or NP_415609.1 or NP_415613.1 or NP_416216.5 or NP_416319.1 or NP_416826.1

4. acetyl-CoA:[acyl-carrier-protein] S-acetyltransferase, EC 2.3.1.180
   Acetyl-CoA + ACP <=> CoA + Acetyl-ACP  (cytosol)
   Genes: NP_414579.4 or NP_415609.1 or NP_416216.5 or NP_416319.1

5. Acyl-[acyl-carrier-protein]:malonyl-[acyl-carrier-protein] C-acyltransferase (decarboxylating), EC 2.3.1.179, 2.3.1.41
   H+ + Malonyl-acyl-carrierprotein- + Acetyl-ACP => CO2 + Acetoacetyl-ACP + ACP  (cytosol)
   Genes: NP_414579.4 or NP_415609.1 or NP_415613.1 or NP_416216.5 or NP_416319.1 or NP_416826.1

6. Tetradecanoyl-[acyl-carrier protein]:malonyl-[acyl-carrier-protein] C-acyltransferase (decarboxylating), EC 2.3.1.179, 2.3.1.41
   H+ + Myristoyl-ACP + Malonyl-acyl-carrierprotein- => CO2 + 3-oxohexadecanoyl-acp + ACP  (cytosol)
   Genes: NP_414579.4 or NP_415609.1 or NP_415613.1 or NP_416216.5 or NP_416319.1 or NP_416826.1

7. dodecanoyl-[acyl-carrier-protein]:malonyl-[acyl-carrier-protein] C-acyltransferase (decarboxylating), EC 2.3.1.179, 2.3.1.41
   H+ + Dodecanoyl-ACP + Malonyl-acyl-carrierprotein- => CO2 + 3-oxotetradecanoyl-acp + ACP  (cytosol)
   Genes: NP_414579.4 or NP_415609.1 or NP_415613.1 or NP_416216.5 or NP_416319.1 or NP_416826.1

8. butyryl-[acyl-carrier protein]:malonyl-[acyl-carrier-protein] C-acyltransferase (decarboxylating), EC 2.3.1.179, 2.3.1.41
   H+ + Butyryl-ACP + Malonyl-acyl-carrierprotein- => CO2 + 3-Oxohexanoyl-[acp] + ACP  (cytosol)
   Genes: NP_414579.4 or NP_415609.1 or NP_415613.1 or NP_416216.5 or NP_416319.1 or NP_416826.1

9. Decanoyl-[acyl-carrier protein]:malonyl-[acyl-carrier-protein] C-acyltransferase (decarboxylating), EC 2.3.1.179, 2.3.1.41
   H+ + Decanoyl-ACP + Malonyl-acyl-carrierprotein- => CO2 + 3-oxododecanoyl-acp + ACP  (cytosol)
   Genes: NP_414579.4 or NP_415609.1 or NP_415613.1 or NP_416216.5 or NP_416319.1 or NP_416826.1

10. hexanoyl-[acyl-carrier protein]:malonyl-[acyl-carrier-protein] C-acyltransferase (decarboxylating), EC 2.3.1.179, 2.3.1.41
   H+ + Hexanoyl-ACP + Malonyl-acyl-carrierprotein- => CO2 + 3-oxooctanoyl-acp + ACP  (cytosol)
   Genes: NP_414579.4 or NP_415609.1 or NP_415613.1 or NP_416216.5 or NP_416319.1 or NP_416826.1

11. beta-ketoacyl-ACP synthase (2), EC 2.3.1.180
   H+ + Acetyl-CoA + Malonyl-acyl-carrierprotein- => CO2 + CoA + Acetoacetyl-ACP  (cytosol)
   Genes: NP_415609.1

12. Acetyl-CoA:carbon-dioxide ligase (ADP-forming), EC 2.1.3.15
   Acetyl-CoA + Carboxybiotin-carboxyl-carrier protein => Malonyl-CoA + Holo-[carboxylase]  (cytosol)
   Genes: NP_414727.1 and NP_416819.1

13. dTDP-4-amino-4,6-dideoxy-D-glucose acetyltransferase, EC 2.3.1.39
   Acetyl-CoA + dTDP-4-amino-4,6-dideoxy-D-galactose => H+ + CoA + dTDP-4-acetamido-4,6-dideoxy-D-galactose  (cytosol)
   Genes: NP_415610.1 or NP_417226.1 or YP_026256.2

Genes: NP_414727.1, NP_416819.1, NP_414579.4, NP_415609.1, NP_415613.1, NP_416216.5, NP_416319.1, NP_416826.1, NP_415610.1, NP_417226.1, YP_026256.2

Subsystem: fatty acid biosynthesis initiation I